output_orthofinder_from_HS (PaulineGHG/aucomana): TCA cycle VI (Helicobacter)
Organism: an organism or community that the file does not name
8 reactions and 14 genes.

1. fumarate hydratase (FUMHYDR-RXN)
   (S)-malate ⇌ H2O + fumarate  (cytosol)
   Genes: (LF82_0777) or (LF82_0778) or (LF82_0776)

2. fumarate reductase, D subunit (R601-RXN)
   a menaquinol + fumarate ⇌ a menaquinone + succinate  (cytosol)
   Genes: (LF82_0732) or (LF82_0734) or (LF82_0733) or (LF82_0735)

3. malate dehydrogenase (acceptor) (RXNI-3)
   (S)-malate + a menaquinone → oxaloacetate + a menaquinol  (cytosol)
   Genes: LF82_1386

4. citrate (Si)-synthase (CITSYN-RXN)
   acetyl-CoA + H2O + oxaloacetate → citrate + CoA + H+  (cytosol)
   Genes: LF82_0875

5. aconitate hydratase 1 (ACONITATEDEHYDR-RXN)
   citrate ⇌ cis-aconitate + H2O  (cytosol)
   Genes: (LF82_0018) or (LF82_0019)

6. cis-aconitate hydratase (ACONITATEHYDR-RXN)
   cis-aconitate + H2O ⇌ D-threo-isocitrate  (cytosol)
   Genes: (LF82_0018) or (LF82_0019)

7. isocitrate dehydrogenase, NADP-dependent (ISOCITDEH-RXN)
   D-threo-isocitrate + NADP+ ⇌ 2-oxoglutarate + NADPH + CO2  (cytosol)
   Genes: LF82_1086

8. 3-oxoadipate CoA-transferase (RXNI-2)
   succinyl-CoA + acetoacetate ⇌ succinate + acetoacetyl-CoA  (cytosol)
   Genes: (LF82_0188) or (LF82_0185)